A KEGG organism pathway
Organism: Candidatus Planktophila sulfonica (Prokaryotes > Bacteria > Actinomycetota > Planktophila)
Genes are placed on KEGG's reference pathway by orthology. The organism may not use every step.

[Reaction sequence 1]
(1) Pyruvate => (S)-2-Acetolactate. (S)-2-Acetolactate + CO2 <=> 2 Pyruvate (R00226, EC 2.2.1.6). Catalysed by acetolactate synthase I/II/III large subunit: A1sIA56_04570; acetolactate synthase I/III small subunit: A1sIA56_04565.
(2) (S)-2-Acetolactate <=> 3-Hydroxy-3-methyl-2-oxobutanoic acid (R05071, EC 1.1.1.86). Catalysed by ketol-acid reductoisomerase: A1sIA56_04560.
(3) 3-Hydroxy-3-methyl-2-oxobutanoic acid => (R)-2,3-Dihydroxy-3-methylbutanoate. (R)-2,3-Dihydroxy-3-methylbutanoate + NADP+ <=> 3-Hydroxy-3-methyl-2-oxobutanoic acid + NADPH + H+ (R04440, EC 1.1.1.86). Catalysed by ketol-acid reductoisomerase: A1sIA56_04560.
- Alternative to steps 2-3: (S)-2-Acetolactate => (R)-2,3-Dihydroxy-3-methylbutanoate. (R)-2,3-Dihydroxy-3-methylbutanoate + NADP+ <=> (S)-2-Acetolactate + NADPH + H+ (R04439, EC 1.1.1.86). Catalysed by ketol-acid reductoisomerase: A1sIA56_04560.
(4) (R)-2,3-Dihydroxy-3-methylbutanoate => 3-Methyl-2-oxobutanoic acid. (R)-2,3-Dihydroxy-3-methylbutanoate <=> 3-Methyl-2-oxobutanoic acid + H2O (R04441, EC 4.2.1.9). Catalysed by dihydroxy-acid dehydratase: A1sIA56_04575.
(5) 3-Methyl-2-oxobutanoic acid <=> L-Valine. L-Valine + 2-Oxoglutarate <=> 3-Methyl-2-oxobutanoic acid + L-Glutamate (R01214, EC 2.6.1.42). Catalysed by branched-chain amino acid aminotransferase: A1sIA56_03670, A1sIA56_04545.
(6) New starting compound: 2-Oxobutanoate => (S)-2-Aceto-2-hydroxybutanoate. Pyruvate + 2-Oxobutanoate <=> (S)-2-Aceto-2-hydroxybutanoate + CO2 (R08648, EC 2.2.1.6). Catalysed by acetolactate synthase I/II/III large subunit: A1sIA56_04570; acetolactate synthase I/III small subunit: A1sIA56_04565.
(7) (S)-2-Aceto-2-hydroxybutanoate <=> (R)-3-Hydroxy-3-methyl-2-oxopentanoate (R05069, EC 1.1.1.86). Catalysed by ketol-acid reductoisomerase: A1sIA56_04560.
(8) (R)-3-Hydroxy-3-methyl-2-oxopentanoate => (R)-2,3-Dihydroxy-3-methylpentanoate. (R)-2,3-Dihydroxy-3-methylpentanoate + NADP+ <=> (R)-3-Hydroxy-3-methyl-2-oxopentanoate + NADPH + H+ (R05068, EC 1.1.1.86). Catalysed by ketol-acid reductoisomerase: A1sIA56_04560.
(9) (R)-2,3-Dihydroxy-3-methylpentanoate => (S)-3-Methyl-2-oxopentanoic acid. (R)-2,3-Dihydroxy-3-methylpentanoate <=> (S)-3-Methyl-2-oxopentanoic acid + H2O (R05070, EC 4.2.1.9). Catalysed by dihydroxy-acid dehydratase: A1sIA56_04575.
(10) (S)-3-Methyl-2-oxopentanoic acid <=> L-Isoleucine. L-Isoleucine + 2-Oxoglutarate <=> (S)-3-Methyl-2-oxopentanoic acid + L-Glutamate (R02199, EC 2.6.1.42). Catalysed by branched-chain amino acid aminotransferase: A1sIA56_03670, A1sIA56_04545.

[Reaction sequence 2]
(1) Oxaloacetate + Acetyl-CoA => Citrate. Citrate + CoA <=> Acetyl-CoA + H2O + Oxaloacetate (R00351, EC 2.3.3.1). Catalysed by citrate synthase: A1sIA56_00485.
(2) Citrate => Isocitrate. Citrate <=> cis-Aconitate + H2O (R01325, EC 4.2.1.3). Catalysed by aconitate hydratase A / 2-methylisocitrate dehydratase: A1sIA56_04100. Then: Isocitrate <=> cis-Aconitate + H2O (R01900, EC 4.2.1.3). Catalysed by aconitate hydratase A / 2-methylisocitrate dehydratase: A1sIA56_04100. Alternatively: Citrate <=> Isocitrate (R01324, EC 4.2.1.3). Catalysed by aconitate hydratase A / 2-methylisocitrate dehydratase: A1sIA56_04100.
(3) Isocitrate => 2-Oxoglutarate. Isocitrate + NADP+ <=> Oxalosuccinate + NADPH + H+ (R01899, EC 1.1.1.42). Catalysed by isocitrate dehydrogenase: A1sIA56_05260. Then: Oxalosuccinate <=> 2-Oxoglutarate + CO2 (R00268, EC 1.1.1.42). Catalysed by isocitrate dehydrogenase: A1sIA56_05260. Alternatively: Isocitrate + NADP+ <=> 2-Oxoglutarate + CO2 + NADPH + H+ (R00267, EC 1.1.1.42). Catalysed by isocitrate dehydrogenase: A1sIA56_05260.

[Reaction sequence 3]
(1) L-Glutamate => N-Acetyl-L-glutamate. Acetyl-CoA + L-Glutamate <=> CoA + N-Acetyl-L-glutamate (R00259, EC 2.3.1.1). Catalysed by amino-acid N-acetyltransferase: A1sIA56_06055; glutamate N-acetyltransferase / amino-acid N-acetyltransferase: A1sIA56_03100.
(2) N-Acetyl-L-glutamate => N-Acetyl-L-glutamate 5-phosphate. ATP + N-Acetyl-L-glutamate <=> ADP + N-Acetyl-L-glutamate 5-phosphate (R02649, EC 2.7.2.8). Catalysed by acetylglutamate kinase: A1sIA56_03105.
(3) N-Acetyl-L-glutamate 5-phosphate => N-Acetyl-L-glutamate 5-semialdehyde. N-Acetyl-L-glutamate 5-semialdehyde + Orthophosphate + NADP+ <=> N-Acetyl-L-glutamate 5-phosphate + NADPH + H+ (R03443, EC 1.2.1.38). Catalysed by N-acetyl-gamma-glutamyl-phosphate reductase: A1sIA56_03095.
(4) N-Acetyl-L-glutamate 5-semialdehyde => N-Acetylornithine. N-Acetylornithine + 2-Oxoglutarate <=> N-Acetyl-L-glutamate 5-semialdehyde + L-Glutamate (R02283, EC 2.6.1.11). Catalysed by acetylornithine/N-succinyldiaminopimelate aminotransferase: A1sIA56_03110.
(5) N-Acetylornithine => L-Ornithine. N-Acetylornithine + L-Glutamate <=> L-Ornithine + N-Acetyl-L-glutamate (R02282, EC 2.3.1.35). Catalysed by glutamate N-acetyltransferase / amino-acid N-acetyltransferase: A1sIA56_03100.

[Reaction sequence 4]
(1) 3-Methyl-2-oxobutanoic acid + Acetyl-CoA => alpha-Isopropylmalate. alpha-Isopropylmalate + CoA <=> Acetyl-CoA + 3-Methyl-2-oxobutanoic acid + H2O (R01213, EC 2.3.3.13). Catalysed by 2-isopropylmalate synthase: A1sIA56_01665, A1sIA56_04540.
(2) alpha-Isopropylmalate => (2R,3S)-3-Isopropylmalate. alpha-Isopropylmalate <=> 2-Isopropylmaleate + H2O (R03968, EC 4.2.1.33). Catalysed by 3-isopropylmalate/(R)-2-methylmalate dehydratase large subunit: A1sIA56_04290; 3-isopropylmalate/(R)-2-methylmalate dehydratase small subunit: A1sIA56_04285. Then: (2R,3S)-3-Isopropylmalate <=> 2-Isopropylmaleate + H2O (R04001, EC 4.2.1.33). Catalysed by 3-isopropylmalate/(R)-2-methylmalate dehydratase large subunit: A1sIA56_04290; 3-isopropylmalate/(R)-2-methylmalate dehydratase small subunit: A1sIA56_04285.
(3) (2R,3S)-3-Isopropylmalate => 4-Methyl-2-oxopentanoate. (2R,3S)-3-Isopropylmalate + NAD+ <=> (2S)-2-Isopropyl-3-oxosuccinate + NADH + H+ (R04426, EC 1.1.1.85). Catalysed by 3-isopropylmalate dehydrogenase: A1sIA56_04550. Then: 4-Methyl-2-oxopentanoate + CO2 <=> (2S)-2-Isopropyl-3-oxosuccinate (R01652). Non-enzymatic.

[Reaction sequence 5 (genes listed for only part of it)]
(1) Pyruvate => (R)-2-Methylmalate. Reaction R07399. No gene is listed for this step.
(2) (R)-2-Methylmalate => 2-Methylmaleate. (R)-2-Methylmalate <=> 2-Methylmaleate + H2O (R03896, EC 4.2.1.35). Catalysed by 3-isopropylmalate/(R)-2-methylmalate dehydratase large subunit: A1sIA56_04290; 3-isopropylmalate/(R)-2-methylmalate dehydratase small subunit: A1sIA56_04285.
(3) 2-Methylmaleate => D-erythro-3-Methylmalate. 2-Methylmaleate + H2O <=> D-erythro-3-Methylmalate (R03898, EC 4.2.1.35). Catalysed by 3-isopropylmalate/(R)-2-methylmalate dehydratase large subunit: A1sIA56_04290; 3-isopropylmalate/(R)-2-methylmalate dehydratase small subunit: A1sIA56_04285.
(4) D-erythro-3-Methylmalate => 2-Oxobutanoate. 2-Oxobutanoate + CO2 + NADH + H+ <=> D-erythro-3-Methylmalate + NAD+ (R00994, EC 1.1.1.85). Catalysed by 3-isopropylmalate dehydrogenase: A1sIA56_04550.

[Further reactions]
- L-Aspartate => 4-Phospho-L-aspartate. ATP + L-Aspartate <=> ADP + 4-Phospho-L-aspartate (R00480, EC 2.7.2.4). Catalysed by aspartate kinase: A1sIA56_06375.
- 4-Phospho-L-aspartate => L-Aspartate 4-semialdehyde. L-Aspartate 4-semialdehyde + Orthophosphate + NADP+ <=> 4-Phospho-L-aspartate + NADPH + H+ (R02291, EC 1.2.1.11). Catalysed by aspartate-semialdehyde dehydrogenase: A1sIA56_06370.
- Links 2-Oxoglutarate + L-Phenylalanine and L-Glutamate + Phenylpyruvate. L-Phenylalanine + 2-Oxoglutarate <=> Phenylpyruvate + L-Glutamate (R00694, EC 2.6.1.1). Catalysed by aspartate aminotransferase: A1sIA56_05680.
- Links 2-Oxoglutarate + L-Tyrosine and L-Glutamate + 3-(4-Hydroxyphenyl)pyruvate. L-Tyrosine + 2-Oxoglutarate <=> 3-(4-Hydroxyphenyl)pyruvate + L-Glutamate (R00734, EC 2.6.1.1). Catalysed by aspartate aminotransferase: A1sIA56_05680.
- 2-Oxoglutarate => Succinyl-CoA. 2-Oxoglutarate + CoA + NAD+ <=> Succinyl-CoA + CO2 + NADH + H+ (R08549, EC 1.2.1.105). Catalysed by dihydrolipoyl dehydrogenase: A1sIA56_03895; multifunctional 2-oxoglutarate metabolism enzyme: kgd (A1sIA56_00955).
- 2-Oxoadipate => Glutaryl-CoA. 2-Oxoadipate + CoA + NAD+ <=> Glutaryl-CoA + CO2 + NADH + H+ (R01933, EC 1.2.1.-). Catalysed by dihydrolipoyl dehydrogenase: A1sIA56_03895.
- 2-Oxoadipate <=> L-2-Aminoadipate. L-2-Aminoadipate + 2-Oxoglutarate <=> 2-Oxoadipate + L-Glutamate (R01939, EC 2.6.1.39). Catalysed by 2-aminoadipate transaminase: A1sIA56_06855.
- Pyruvate => Acetyl-CoA. Pyruvate + CoA + NAD+ <=> Acetyl-CoA + CO2 + NADH + H+ (R00209, EC 1.2.1.104). Catalysed by pyruvate dehydrogenase E1 component: A1sIA56_01375; dihydrolipoyl dehydrogenase: A1sIA56_03895; pyruvate dehydrogenase E2 component (dihydrolipoyllysine-residue acetyltransferase): A1sIA56_03900.
- 3-Methyl-2-oxobutanoic acid => 2-Methylpropanoyl-CoA. 3-Methyl-2-oxobutanoic acid + CoA + NAD+ <=> 2-Methylpropanoyl-CoA + CO2 + NADH + H+ (R01210, EC 1.2.1.25). Catalysed by dihydrolipoyl dehydrogenase: A1sIA56_03895.
- 2-Oxobutanoate <=> (S)-2-Aminobutanoate. (S)-2-Aminobutanoate + 2-Oxoglutarate <=> 2-Oxobutanoate + L-Glutamate (R10991, EC 2.6.1.42). Catalysed by branched-chain amino acid aminotransferase: A1sIA56_03670, A1sIA56_04545.
- (S)-3-Methyl-2-oxopentanoic acid => (S)-2-Methylbutanoyl-CoA. (S)-3-Methyl-2-oxopentanoic acid + CoA + NAD+ <=> (S)-2-Methylbutanoyl-CoA + CO2 + NADH + H+ (R03171, EC 1.2.1.25). Catalysed by dihydrolipoyl dehydrogenase: A1sIA56_03895.
- Oxaloacetate <=> L-Aspartate. L-Aspartate + 2-Oxoglutarate <=> Oxaloacetate + L-Glutamate (R00355, EC 2.6.1.1). Catalysed by aspartate aminotransferase: A1sIA56_05680.
- alpha-Isopropylmalate => (2R,3S)-3-Isopropylmalate. (2R,3S)-3-Isopropylmalate <=> alpha-Isopropylmalate (R10170, EC 4.2.1.33). Catalysed by 3-isopropylmalate/(R)-2-methylmalate dehydratase large subunit: A1sIA56_04290; 3-isopropylmalate/(R)-2-methylmalate dehydratase small subunit: A1sIA56_04285.
- (2R,3S)-3-Isopropylmalate => 4-Methyl-2-oxopentanoate. (2R,3S)-3-Isopropylmalate + NAD+ <=> 4-Methyl-2-oxopentanoate + CO2 + NADH + H+ (R10052, EC 1.1.1.85). Catalysed by 3-isopropylmalate dehydrogenase: A1sIA56_04550.
- 4-Methyl-2-oxopentanoate <=> L-Leucine. L-Leucine + 2-Oxoglutarate <=> 4-Methyl-2-oxopentanoate + L-Glutamate (R01090, EC 2.6.1.42). Catalysed by branched-chain amino acid aminotransferase: A1sIA56_03670, A1sIA56_04545.
- 4-Methyl-2-oxopentanoate => 3-Methylbutanoyl-CoA. 4-Methyl-2-oxopentanoate + CoA + NAD+ <=> 3-Methylbutanoyl-CoA + CO2 + NADH + H+ (R01651, EC 1.2.1.25). Catalysed by dihydrolipoyl dehydrogenase: A1sIA56_03895.
- L-Alanine <=> Pyruvate. L-Alanine + Glyoxylate <=> Pyruvate + Glycine (R00369, EC 2.6.1.-). Catalysed by 2-aminoadipate transaminase: A1sIA56_06855.
- 2-(2'-Methylthio)ethylmalic acid <=> 3-(2'-Methylthio)ethylmalic acid (R08620, EC 4.2.1.170). Catalysed by 3-isopropylmalate/(R)-2-methylmalate dehydratase large subunit: A1sIA56_04290.
- Links 2-Oxo-5-methylthiopentanoic acid and Homomethionine. 2-Oxo-5-methylthiopentanoic acid + L-Amino acid <=> Homomethionine + 2-Oxo acid (R08622, EC 2.6.1.-). Catalysed by branched-chain amino acid aminotransferase: A1sIA56_03670, A1sIA56_04545.
- 2-(3'-Methylthio)propylmalic acid <=> 3-(3'-Methylthio)propylmalic acid (R08624, EC 4.2.1.170). Catalysed by 3-isopropylmalate/(R)-2-methylmalate dehydratase large subunit: A1sIA56_04290.
- Links 2-Oxo-6-methylthiohexanoic acid and Dihomomethionine. 2-Oxo-6-methylthiohexanoic acid + L-Amino acid <=> Dihomomethionine + 2-Oxo acid (R08626, EC 2.6.1.-). Catalysed by branched-chain amino acid aminotransferase: A1sIA56_03670, A1sIA56_04545.
- 2-(4'-Methylthio)butylmalic acid <=> 3-(4'-Methylthio)butylmalic acid (R08628, EC 4.2.1.170). Catalysed by 3-isopropylmalate/(R)-2-methylmalate dehydratase large subunit: A1sIA56_04290.
- 2-(5'-Methylthio)pentylmalic acid <=> 3-(5'-Methylthio)pentylmalic acid (R08634, EC 4.2.1.170). Catalysed by 3-isopropylmalate/(R)-2-methylmalate dehydratase large subunit: A1sIA56_04290.
- 2-(6'-Methylthio)hexylmalic acid <=> 3-(6'-Methylthio)hexylmalic acid (R08641, EC 4.2.1.170). Catalysed by 3-isopropylmalate/(R)-2-methylmalate dehydratase large subunit: A1sIA56_04290.
- 2-(7'-Methylthio)heptylmalic acid <=> 3-(7'-Methylthio)heptylmalic acid (R08645, EC 4.2.1.170). Catalysed by 3-isopropylmalate/(R)-2-methylmalate dehydratase large subunit: A1sIA56_04290.

This pathway is 2-Oxocarboxylic acid metabolism - Candidatus Planktophila sulfonica.
KEGG pathway psuf01210
Class: Pathway map

[Modules complete in this genome]
- Valine/isoleucine biosynthesis, pyruvate => valine / 2-oxobutanoate => isoleucine (M00019)
- Ornithine biosynthesis, glutamate => ornithine (M00028)
- Citrate cycle, first carbon oxidation, oxaloacetate => 2-oxoglutarate (M00010)
- Leucine biosynthesis, 2-oxoisovalerate => 2-oxoisocaproate (M00432)
- Pyruvate oxidation, pyruvate => acetyl-CoA (M00307)
